Cardiolipin Biosynthesis CL(14:0/18:2(9Z,11Z)/i-21:0/i-24:0) (SMP0661543)

Organism: Rattus norvegicus
Category: Metabolite Pathway / Metabolic
Propagated by homology from SMP0221025

Description
Cardiolipin (CL) is an important component of the inner mitochondrial membrane where it constitutes about 20% of the total lipid composition. It is essential for the optimal function of numerous enzymes that are involved in mitochondrial energy metabolism (Wikipedia). Cardiolipin biosynthesis occurs mainly in the mitochondria, but there also exists an alternative synthesis route for CDP-diacylglycerol that takes place in the endoplasmic reticulum. This second route may supplement this pathway. All membrane-localized enzymes are coloured dark green in the image. First, dihydroxyacetone phosphate (or glycerone phosphate) from glycolysis is used by the cytosolic enzyme glycerol-3-phosphate dehydrogenase [NAD(+)] to synthesize sn-glycerol 3-phosphate. Second, the mitochondrial outer membrane enzyme glycerol-3-phosphate acyltransferase esterifies an acyl-group to the sn-1 position of sn-glycerol 3-phosphate to form 1-acyl-sn-glycerol 3-phosphate (lysophosphatidic acid or LPA). Third, the enzyme 1-acyl-sn-glycerol-3-phosphate acyltransferase converts LPA into phosphatidic acid (PA or 1,2-diacyl-sn-glycerol 3-phosphate) by esterifying an acyl-group to the sn-2 position of the glycerol backbone. PA is then transferred to the inner mitochondrial membrane to continue cardiolipin synthesis. Fourth, magnesium-dependent phosphatidate cytidylyltransferase catalyzes the conversion of PA into CDP-diacylglycerol. Fifth, CDP-diacylglycerol--glycerol-3-phosphate 3-phosphatidyltransferase synthesizes phosphatidylglycerophosphate (PGP). Sixth, phosphatidylglycerophosphatase and protein-tyrosine phosphatase dephosphorylates PGP to form phosphatidylglycerol (PG). Last, cardiolipin synthase catalyzes the synthesis of cardiolipin by transferring a phosphatidyl group from a second CDP-diacylglycerol to PG. It requires a divalent metal cation cofactor.

References
PMID 15057822, PMID 22673903, PMID 15489334, PMID 15632090